A KEGG organism pathway
Organism: Burkholderia pseudomallei NAU35A-3 (Prokaryotes > Bacteria > Betaproteobacteria > Burkholderia) (part 1 of 3)
Derived from the reference map by orthology, which does not show that the pathway is active here.

## Reaction sequence 1
Step 1: L-Glutamate <=> L-Glutamyl-tRNA(Glu). tRNA(Glu) + L-Glutamate + ATP <=> L-Glutamyl-tRNA(Glu) + Diphosphate + AMP (R05578, EC 6.1.1.17). Catalysed by glutamyl-tRNA synthetase: gltX (BBU_3369).
Step 2: L-Glutamyl-tRNA(Glu) <=> (S)-4-Amino-5-oxopentanoate. L-Glutamyl-tRNA(Glu) + NADPH + H+ <=> (S)-4-Amino-5-oxopentanoate + tRNA(Glu) + NADP+ (R04109, EC 1.2.1.70). Catalysed by glutamyl-tRNA reductase: hemA (BBU_2474).
Step 3: (S)-4-Amino-5-oxopentanoate <=> 5-Aminolevulinate. 5-Aminolevulinate <=> (S)-4-Amino-5-oxopentanoate (R02272, EC 5.4.3.8). Catalysed by glutamate-1-semialdehyde 2,1-aminomutase: hemL (BBU_2943), BBU_3824.
Step 4: 5-Aminolevulinate <=> Porphobilinogen. 2 5-Aminolevulinate <=> Porphobilinogen + 2 H2O (R00036, EC 4.2.1.24). Catalysed by porphobilinogen synthase: BBU_2363.
Step 5: Porphobilinogen <=> Hydroxymethylbilane. 4 Porphobilinogen + H2O <=> Hydroxymethylbilane + 4 Ammonia (R00084, EC 2.5.1.61). Catalysed by hydroxymethylbilane synthase: hemC (BBU_1165).
Step 6: Hydroxymethylbilane <=> Uroporphyrinogen III. Hydroxymethylbilane <=> Uroporphyrinogen III + H2O (R03165, EC 4.2.1.75). Catalysed by uroporphyrinogen III methyltransferase / synthase: BBU_1164.
Step 7: Uroporphyrinogen III <=> Coproporphyrinogen III. Uroporphyrinogen III <=> Coproporphyrinogen III + 4 CO2 (R03197, EC 4.1.1.37). Catalysed by uroporphyrinogen decarboxylase: hemE (BBU_2144).
Step 8: Coproporphyrinogen III <=> Protoporphyrinogen IX. Coproporphyrinogen III + Oxygen <=> Protoporphyrinogen IX + 2 CO2 + 2 H2O (R03220, EC 1.3.3.3). Catalysed by coproporphyrinogen III oxidase: BBU_1043. Alternatively: Coproporphyrinogen III + 2 S-Adenosyl-L-methionine <=> Protoporphyrinogen IX + 2 CO2 + 2 L-Methionine + 2 5'-Deoxyadenosine (R06895, EC 1.3.98.3). Catalysed by oxygen-independent coproporphyrinogen III oxidase: hemN (BBU_2918), hemN (BBU_3195).
Step 9: Protoporphyrinogen IX => Protoporphyrin. Protoporphyrinogen IX + 3 Oxygen <=> Protoporphyrin + 3 Hydrogen peroxide (R03222, EC 1.3.3.4). Catalysed by protoporphyrinogen/coproporphyrinogen III oxidase: BBU_4773. Alternatively: Protoporphyrinogen IX + 3 Acceptor <=> Protoporphyrin + 3 Reduced acceptor (R12605, EC 1.3.99.-). Catalysed by protoporphyrinogen IX oxidase: BBU_2624.
Step 10: Protoporphyrin <=> Heme. Protoporphyrin + Fe2+ <=> Heme + 2 H+ (R00310, EC 4.98.1.1). Catalysed by protoporphyrin/coproporphyrin ferrochelatase: hemH (BBU_2731).

## Reaction sequence 2
Step 1: Pyruvate <=> (S)-2-Acetolactate. (S)-2-Acetolactate + CO2 <=> 2 Pyruvate (R00226, EC 2.2.1.6). Catalysed by acetolactate synthase I/II/III large subunit: ilvB (BBU_1009), BBU_2169, BBU_4131, BBU_5129, BBU_5635; acetolactate synthase I/III small subunit: ilvN (BBU_1008).
Step 2: (S)-2-Acetolactate <=> 3-Hydroxy-3-methyl-2-oxobutanoic acid (R05071, EC 1.1.1.86). Catalysed by ketol-acid reductoisomerase: ilvC (BBU_1007), BBU_5814.
Step 3: 3-Hydroxy-3-methyl-2-oxobutanoic acid <=> (R)-2,3-Dihydroxy-3-methylbutanoate. (R)-2,3-Dihydroxy-3-methylbutanoate + NADP+ <=> 3-Hydroxy-3-methyl-2-oxobutanoic acid + NADPH + H+ (R04440, EC 1.1.1.86). Catalysed by ketol-acid reductoisomerase: ilvC, BBU_5814.
Alternative to steps 2-3: (S)-2-Acetolactate => (R)-2,3-Dihydroxy-3-methylbutanoate. (R)-2,3-Dihydroxy-3-methylbutanoate + NADP+ <=> (S)-2-Acetolactate + NADPH + H+ (R04439, EC 1.1.1.86). Catalysed by ketol-acid reductoisomerase: ilvC, BBU_5814.
Step 4: (R)-2,3-Dihydroxy-3-methylbutanoate <=> 3-Methyl-2-oxobutanoic acid. (R)-2,3-Dihydroxy-3-methylbutanoate <=> 3-Methyl-2-oxobutanoic acid + H2O (R04441, EC 4.2.1.9). Catalysed by dihydroxy-acid dehydratase: ilvD (BBU_1210).
Step 5: 3-Methyl-2-oxobutanoic acid <=> L-Valine. L-Valine + 2-Oxoglutarate <=> 3-Methyl-2-oxobutanoic acid + L-Glutamate (R01214, EC 2.6.1.42). Catalysed by branched-chain amino acid aminotransferase: ilvE (BBU_1386), ilvE (BBU_4204).
Step 6: New starting compound: 2-Oxobutanoate <=> (S)-2-Aceto-2-hydroxybutanoate. Pyruvate + 2-Oxobutanoate <=> (S)-2-Aceto-2-hydroxybutanoate + CO2 (R08648, EC 2.2.1.6). Catalysed by acetolactate synthase I/II/III large subunit: ilvB, BBU_2169, BBU_4131, BBU_5129, BBU_5635; acetolactate synthase I/III small subunit: ilvN.
Step 7: (S)-2-Aceto-2-hydroxybutanoate <=> (R)-3-Hydroxy-3-methyl-2-oxopentanoate (R05069, EC 1.1.1.86). Catalysed by ketol-acid reductoisomerase: ilvC, BBU_5814.
Step 8: (R)-3-Hydroxy-3-methyl-2-oxopentanoate <=> (R)-2,3-Dihydroxy-3-methylpentanoate. (R)-2,3-Dihydroxy-3-methylpentanoate + NADP+ <=> (R)-3-Hydroxy-3-methyl-2-oxopentanoate + NADPH + H+ (R05068, EC 1.1.1.86). Catalysed by ketol-acid reductoisomerase: ilvC, BBU_5814.
Step 9: (R)-2,3-Dihydroxy-3-methylpentanoate <=> (S)-3-Methyl-2-oxopentanoic acid. (R)-2,3-Dihydroxy-3-methylpentanoate <=> (S)-3-Methyl-2-oxopentanoic acid + H2O (R05070, EC 4.2.1.9). Catalysed by dihydroxy-acid dehydratase: ilvD.
Step 10: (S)-3-Methyl-2-oxopentanoic acid <=> L-Isoleucine. L-Isoleucine + 2-Oxoglutarate <=> (S)-3-Methyl-2-oxopentanoic acid + L-Glutamate (R02199, EC 2.6.1.42). Catalysed by branched-chain amino acid aminotransferase: ilvE.

## Reaction sequence 3
Step 1: 5-Phospho-alpha-D-ribose 1-diphosphate <=> 1-(5-Phospho-D-ribosyl)-ATP. 1-(5-Phospho-D-ribosyl)-ATP + Diphosphate <=> ATP + 5-Phospho-alpha-D-ribose 1-diphosphate (R01071, EC 2.4.2.17). Catalysed by ATP phosphoribosyltransferase: hisG (BBU_2408); ATP phosphoribosyltransferase regulatory subunit: hisZ (BBU_219).
Step 2: 1-(5-Phospho-D-ribosyl)-ATP <=> Phosphoribosyl-AMP. 1-(5-Phospho-D-ribosyl)-ATP + H2O <=> Phosphoribosyl-AMP + Diphosphate (R04035, EC 3.6.1.31). Catalysed by phosphoribosyl-ATP pyrophosphohydrolase: hisE (BBU_2417).
Step 3: Phosphoribosyl-AMP <=> 5-(5-Phospho-D-ribosylaminoformimino)-1-(5-phosphoribosyl)-imidazole-4-carboxamide. Phosphoribosyl-AMP + H2O <=> 5-(5-Phospho-D-ribosylaminoformimino)-1-(5-phosphoribosyl)-imidazole-4-carboxamide (R04037, EC 3.5.4.19). Catalysed by phosphoribosyl-AMP cyclohydrolase: BBU_2416.
Step 4: 5-(5-Phospho-D-ribosylaminoformimino)-1-(5-phosphoribosyl)-imidazole-4-carboxamide <=> N-(5'-Phospho-D-1'-ribulosylformimino)-5-amino-1-(5''-phospho-D-ribosyl)-4-imidazolecarboxamide (R04640, EC 5.3.1.16). Catalysed by phosphoribosylformimino-5-aminoimidazole carboxamide ribotide isomerase: hisA (BBU_2414).
Step 5: N-(5'-Phospho-D-1'-ribulosylformimino)-5-amino-1-(5''-phospho-D-ribosyl)-4-imidazolecarboxamide <=> D-erythro-1-(Imidazol-4-yl)glycerol 3-phosphate. N-(5'-Phospho-D-1'-ribulosylformimino)-5-amino-1-(5''-phospho-D-ribosyl)-4-imidazolecarboxamide + L-Glutamine <=> D-erythro-1-(Imidazol-4-yl)glycerol 3-phosphate + 1-(5'-Phosphoribosyl)-5-amino-4-imidazolecarboxamide + L-Glutamate (R04558, EC 4.3.2.10). Catalysed by imidazole glycerol-phosphate synthase subunit HisF: hisF (BBU_2415); imidazole glycerol-phosphate synthase subunit HisH: hisH (BBU_2413).
Step 6: D-erythro-1-(Imidazol-4-yl)glycerol 3-phosphate <=> 3-(Imidazol-4-yl)-2-oxopropyl phosphate. D-erythro-1-(Imidazol-4-yl)glycerol 3-phosphate <=> 3-(Imidazol-4-yl)-2-oxopropyl phosphate + H2O (R03457, EC 4.2.1.19). Catalysed by imidazoleglycerol-phosphate dehydratase: BBU_2411.
Step 7: 3-(Imidazol-4-yl)-2-oxopropyl phosphate <=> L-Histidinol phosphate. L-Histidinol phosphate + 2-Oxoglutarate <=> 3-(Imidazol-4-yl)-2-oxopropyl phosphate + L-Glutamate (R03243, EC 2.6.1.9). Catalysed by histidinol-phosphate aminotransferase: hisC (BBU_1602), hisC (BBU_2410), BBU_419.
Step 8: L-Histidinol phosphate <=> L-Histidinol. L-Histidinol phosphate + H2O <=> L-Histidinol + Orthophosphate (R03013, EC 3.1.3.15). Catalysed by histidinol-phosphatase: BBU_2742.
Step 9: L-Histidinol <=> L-Histidinal. L-Histidinol + NAD+ <=> L-Histidinal + NADH + H+ (R03012, EC 1.1.1.23). Catalysed by histidinol dehydrogenase: hisD (BBU_2409).
Step 10: L-Histidinal <=> L-Histidine. L-Histidinal + H2O + NAD+ <=> L-Histidine + NADH + H+ (R01163, EC 1.1.1.23). Catalysed by histidinol dehydrogenase: hisD.

## Reaction sequence 4
Step 1: Chorismate <=> 4-Hydroxybenzoate. 4-Hydroxybenzoate + Pyruvate <=> Chorismate (R01302, EC 4.1.3.40). Catalysed by chorismate lyase: BBU_1099, BBU_3885.
Step 2: 4-Hydroxybenzoate + all-trans-Polyprenyl diphosphate <=> 4-Hydroxy-3-polyprenylbenzoate. all-trans-Polyprenyl diphosphate + 4-Hydroxybenzoate <=> 4-Hydroxy-3-polyprenylbenzoate + Diphosphate (R05000, EC 2.5.1.39). Catalysed by 4-hydroxybenzoate polyprenyltransferase: ubiA (BBU_2699).
Step 3: 4-Hydroxy-3-polyprenylbenzoate <=> 2-Polyprenylphenol. 2-Polyprenylphenol + CO2 <=> 4-Hydroxy-3-polyprenylbenzoate (R04985, EC 4.1.1.98). Catalysed by 4-hydroxy-3-polyprenylbenzoate decarboxylase: ubiD (BBU_2935); flavin prenyltransferase: BBU_2470.
Step 4: 2-Polyprenylphenol <=> 2-Polyprenyl-6-hydroxyphenol. 2-Polyprenylphenol + NADPH + H+ + Oxygen <=> 2-Polyprenyl-6-hydroxyphenol + NADP+ + H2O (R08768, EC 1.14.13.240). Catalysed by 2-polyprenylphenol 6-hydroxylase: BBU_2490.
Step 5: 2-Polyprenyl-6-hydroxyphenol <=> 2-Polyprenyl-6-methoxyphenol. 2-Polyprenyl-6-hydroxyphenol + S-Adenosyl-L-methionine <=> 2-Polyprenyl-6-methoxyphenol + S-Adenosyl-L-homocysteine (R08769, EC 2.1.1.222). Catalysed by 2-polyprenyl-6-hydroxyphenyl methylase / 3-demethylubiquinone-9 3-methyltransferase: ubiG (BBU_3031).
Step 6: 2-Polyprenyl-6-methoxyphenol <=> 2-Methoxy-6-all-trans-polyprenyl-1,4-benzoquinol. 2-Polyprenyl-6-methoxyphenol + Oxygen <=> 2-Methoxy-6-all-trans-polyprenyl-1,4-benzoquinol + H2O (R12658, EC 1.14.13.-). Catalysed by 2-octaprenyl-6-methoxyphenol hydroxylase: BBU_2667.
Step 7: 2-Methoxy-6-all-trans-polyprenyl-1,4-benzoquinol <=> 5-Methoxy-2-methyl-3-(all-trans-polyprenyl)benzene-1,4-diol. S-Adenosyl-L-methionine + 2-Methoxy-6-all-trans-polyprenyl-1,4-benzoquinol <=> S-Adenosyl-L-homocysteine + 5-Methoxy-2-methyl-3-(all-trans-polyprenyl)benzene-1,4-diol (R09737, EC 2.1.1.201). Catalysed by demethylmenaquinone methyltransferase / 2-methoxy-6-polyprenyl-1,4-benzoquinol methylase: BBU_1514.
Step 8: 5-Methoxy-2-methyl-3-(all-trans-polyprenyl)benzene-1,4-diol <=> 3-Demethylubiquinol. 5-Methoxy-2-methyl-3-(all-trans-polyprenyl)benzene-1,4-diol + Reduced acceptor + Oxygen <=> 3-Demethylubiquinol + Acceptor + H2O (R12067, EC 1.14.99.60). Catalysed by 3-demethoxyubiquinol 3-hydroxylase: BBU_2520.
Step 9: 3-Demethylubiquinol <=> Ubiquinol. S-Adenosyl-L-methionine + 3-Demethylubiquinol <=> S-Adenosyl-L-homocysteine + Ubiquinol (R12657, EC 2.1.1.64). Catalysed by 2-polyprenyl-6-hydroxyphenyl methylase / 3-demethylubiquinone-9 3-methyltransferase: ubiG.

## Reaction sequence 5
Step 1: Chorismate <=> 4-Hydroxybenzoate. Reaction R01302 (BBU_1099, BBU_3885), as in step 1 of reaction sequence 4.
Step 2: 4-Hydroxybenzoate + all-trans-Polyprenyl diphosphate <=> 4-Hydroxy-3-polyprenylbenzoate. Reaction R05000 (ubiA), as in step 2 of reaction sequence 4.
Step 3: 4-Hydroxy-3-polyprenylbenzoate <=> 2-Polyprenylphenol. Reaction R04985 (ubiD, BBU_2470), as in step 3 of reaction sequence 4.
Step 4: 2-Polyprenylphenol <=> 2-Polyprenyl-6-hydroxyphenol. 2-Polyprenylphenol + Prephenate + Acceptor <=> 2-Polyprenyl-6-hydroxyphenol + Phenylpyruvate + CO2 + Reduced acceptor (R13439, EC 1.97.1.15). Catalysed by 2-(all-trans-polyprenyl)phenol 6-hydroxylase (prephenate) UbiU: BBU_3199; 2-(all-trans-polyprenyl)phenol 6-hydroxylase (prephenate) UbiV: BBU_3200.
Step 5: 2-Polyprenyl-6-hydroxyphenol <=> 2-Polyprenyl-6-methoxyphenol. Reaction R08769 (ubiG), as in step 5 of reaction sequence 4.
Step 6: 2-Polyprenyl-6-methoxyphenol <=> 2-Methoxy-6-all-trans-polyprenyl-1,4-benzoquinol. 2-Polyprenyl-6-methoxyphenol + Prephenate + Acceptor <=> 2-Methoxy-6-all-trans-polyprenyl-1,4-benzoquinol + Phenylpyruvate + CO2 + Reduced acceptor (R13440, EC 1.97.1.15). Catalysed by 2-(all-trans-polyprenyl)phenol 6-hydroxylase (prephenate) UbiU: BBU_3199; 2-(all-trans-polyprenyl)phenol 6-hydroxylase (prephenate) UbiV: BBU_3200.
Step 7: 2-Methoxy-6-all-trans-polyprenyl-1,4-benzoquinol <=> 5-Methoxy-2-methyl-3-(all-trans-polyprenyl)benzene-1,4-diol. Reaction R09737 (BBU_1514), as in step 7 of reaction sequence 4.
Step 8: 5-Methoxy-2-methyl-3-(all-trans-polyprenyl)benzene-1,4-diol <=> 3-Demethylubiquinol. 5-Methoxy-2-methyl-3-(all-trans-polyprenyl)benzene-1,4-diol + Prephenate + Acceptor <=> 3-Demethylubiquinol + Phenylpyruvate + CO2 + Reduced acceptor (R13441, EC 1.97.1.15). Catalysed by 2-(all-trans-polyprenyl)phenol 6-hydroxylase (prephenate) UbiU: BBU_3199; 2-(all-trans-polyprenyl)phenol 6-hydroxylase (prephenate) UbiV: BBU_3200.
Step 9: 3-Demethylubiquinol <=> Ubiquinol. Reaction R12657 (ubiG), as in step 9 of reaction sequence 4.

## Reaction sequence 6
Step 1: Phosphoenolpyruvate + D-Erythrose 4-phosphate <=> 2-Dehydro-3-deoxy-D-arabino-heptonate 7-phosphate. Phosphoenolpyruvate + D-Erythrose 4-phosphate + H2O <=> 2-Dehydro-3-deoxy-D-arabino-heptonate 7-phosphate + Orthophosphate (R01826, EC 2.5.1.54). Catalysed by 3-deoxy-7-phosphoheptulonate synthase: BBU_2723, BBU_4754.
Step 2: 2-Dehydro-3-deoxy-D-arabino-heptonate 7-phosphate <=> 3-Dehydroquinate. 2-Dehydro-3-deoxy-D-arabino-heptonate 7-phosphate <=> 3-Dehydroquinate + Orthophosphate (R03083, EC 4.2.3.4). Catalysed by 3-dehydroquinate synthase: aroB (BBU_2380).
Step 3: 3-Dehydroquinate <=> 3-Dehydroshikimate. 3-Dehydroquinate <=> 3-Dehydroshikimate + H2O (R03084, EC 4.2.1.10). Catalysed by 3-dehydroquinate dehydratase II: aroQ (BBU_2576), aroQ (BBU_5777).
Step 4: 3-Dehydroshikimate <=> Shikimate. Shikimate + NADP+ <=> 3-Dehydroshikimate + NADPH + H+ (R02413, EC 1.1.1.25). Catalysed by shikimate dehydrogenase: aroE (BBU_2582).
Step 5: Shikimate <=> Shikimate 3-phosphate. ATP + Shikimate <=> ADP + Shikimate 3-phosphate (R02412, EC 2.7.1.71). Catalysed by shikimate kinase: BBU_2379.
Step 6: Shikimate 3-phosphate <=> 5-O-(1-Carboxyvinyl)-3-phosphoshikimate. Phosphoenolpyruvate + Shikimate 3-phosphate <=> Orthophosphate + 5-O-(1-Carboxyvinyl)-3-phosphoshikimate (R03460, EC 2.5.1.19). Catalysed by 3-phosphoshikimate 1-carboxyvinyltransferase: BBU_1467, aroA (BBU_1468), aroA (BBU_3037).
Step 7: 5-O-(1-Carboxyvinyl)-3-phosphoshikimate <=> Chorismate. 5-O-(1-Carboxyvinyl)-3-phosphoshikimate <=> Chorismate + Orthophosphate (R01714, EC 4.2.3.5). Catalysed by chorismate synthase: aroC (BBU_667).

## Reaction sequence 7
Step 1: Chorismate <=> Anthranilate. Chorismate + Ammonia <=> Anthranilate + Pyruvate + H2O (R00985, EC 4.1.3.27). Catalysed by anthranilate synthase component I: trpE (BBU_2499); anthranilate synthase component II: BBU_2498. Alternatively: Chorismate + L-Glutamine <=> Anthranilate + Pyruvate + L-Glutamate (R00986, EC 4.1.3.27). Catalysed by anthranilate synthase component I: trpE; anthranilate synthase component II: BBU_2498.
Step 2: Anthranilate <=> N-(5-Phospho-D-ribosyl)anthranilate. N-(5-Phospho-D-ribosyl)anthranilate + Diphosphate <=> Anthranilate + 5-Phospho-alpha-D-ribose 1-diphosphate (R01073, EC 2.4.2.18). Catalysed by anthranilate phosphoribosyltransferase: trpD (BBU_2497).
Step 3: N-(5-Phospho-D-ribosyl)anthranilate <=> 1-(2-Carboxyphenylamino)-1-deoxy-D-ribulose 5-phosphate (R03509, EC 5.3.1.24). Catalysed by phosphoribosylanthranilate isomerase: BBU_4328.
Step 4: 1-(2-Carboxyphenylamino)-1-deoxy-D-ribulose 5-phosphate <=> Indoleglycerol phosphate. 1-(2-Carboxyphenylamino)-1-deoxy-D-ribulose 5-phosphate <=> Indoleglycerol phosphate + CO2 + H2O (R03508, EC 4.1.1.48). Catalysed by indole-3-glycerol phosphate synthase: BBU_2496.
Step 5: Indoleglycerol phosphate <=> L-Tryptophan. L-Serine + Indoleglycerol phosphate <=> L-Tryptophan + D-Glyceraldehyde 3-phosphate + H2O (R02722, EC 4.2.1.20). Catalysed by tryptophan synthase alpha chain: trpA (BBU_4331); tryptophan synthase beta chain: trpB (BBU_4329).

## Reaction sequence 8
Step 1: Acetyl-CoA + Oxaloacetate <=> Citrate. Citrate + CoA <=> Acetyl-CoA + H2O + Oxaloacetate (R00351, EC 2.3.3.1, 2.3.3.5). Catalysed by citrate synthase: BBU_1291, gltA (BBU_4310); 2-methylcitrate synthase: BBU_5924.
Step 2: Citrate <=> cis-Aconitate. Citrate <=> cis-Aconitate + H2O (R01325, EC 4.2.1.3). Catalysed by aconitate hydratase A / 2-methylisocitrate dehydratase: acnA (BBU_4299).
Step 3: cis-Aconitate <=> Isocitrate. Isocitrate <=> cis-Aconitate + H2O (R01900, EC 4.2.1.3). Catalysed by aconitate hydratase A / 2-methylisocitrate dehydratase: acnA.
Step 4: Isocitrate <=> Glyoxylate. Isocitrate <=> Succinate + Glyoxylate (R00479, EC 4.1.3.1). Catalysed by isocitrate/methylisocitrate lyase: aceA (BBU_3383).
Step 5: Acetyl-CoA + Glyoxylate <=> (S)-Malate. (S)-Malate + CoA <=> Acetyl-CoA + H2O + Glyoxylate (R00472, EC 2.3.3.9). Catalysed by malate synthase: aceB (BBU_3379).
Step 6: (S)-Malate <=> Oxaloacetate. (S)-Malate + NAD+ <=> Oxaloacetate + NADH + H+ (R00342, EC 1.1.1.37). Catalysed by malate dehydrogenase: mdh (BBU_4303).

## Reaction sequence 9
Step 1: L-Aspartate <=> 4-Phospho-L-aspartate. ATP + L-Aspartate <=> ADP + 4-Phospho-L-aspartate (R00480, EC 2.7.2.4). Catalysed by aspartate kinase: BBU_3324.
Step 2: 4-Phospho-L-aspartate <=> L-Aspartate 4-semialdehyde. L-Aspartate 4-semialdehyde + Orthophosphate + NADP+ <=> 4-Phospho-L-aspartate + NADPH + H+ (R02291, EC 1.2.1.11). Catalysed by aspartate-semialdehyde dehydrogenase: asd (BBU_4324).
Step 3: L-Aspartate 4-semialdehyde <=> L-Homoserine. L-Homoserine + NAD+ <=> L-Aspartate 4-semialdehyde + NADH + H+ (R01773, EC 1.1.1.3). Catalysed by homoserine dehydrogenase: BBU_174. Alternatively: L-Homoserine + NADP+ <=> L-Aspartate 4-semialdehyde + NADPH + H+ (R01775, EC 1.1.1.3). Catalysed by homoserine dehydrogenase: BBU_174.
Step 4: L-Homoserine <=> O-Phospho-L-homoserine. ATP + L-Homoserine <=> ADP + O-Phospho-L-homoserine (R01771, EC 2.7.1.39). Catalysed by homoserine kinase type II: thrB (BBU_4236).
Step 5: O-Phospho-L-homoserine <=> L-Threonine. O-Phospho-L-homoserine + H2O <=> L-Threonine + Orthophosphate (R01466, EC 4.2.3.1). Catalysed by threonine synthase: thrC (BBU_175).

## Reaction sequence 10
Step 1: L-Valine <=> 3-Methyl-2-oxobutanoic acid. Reaction R01214 (ilvE), as in step 5 of reaction sequence 2.
Step 2: 3-Methyl-2-oxobutanoic acid <=> 2-Dehydropantoate. 5,10-Methylenetetrahydrofolate + 3-Methyl-2-oxobutanoic acid + H2O <=> Tetrahydrofolate + 2-Dehydropantoate (R01226, EC 2.1.2.11). Catalysed by 3-methyl-2-oxobutanoate hydroxymethyltransferase: panB (BBU_2738).
Step 3: 2-Dehydropantoate <=> (R)-Pantoate. (R)-Pantoate + NADP+ <=> 2-Dehydropantoate + NADPH + H+ (R02472, EC 1.1.1.169). Catalysed by 2-dehydropantoate 2-reductase: BBU_1295, BBU_1336, BBU_92.
Step 4: New starting compound: L-Aspartate <=> beta-Alanine. L-Aspartate <=> beta-Alanine + CO2 (R00489, EC 4.1.1.11). Catalysed by aspartate 1-decarboxylase: panD (BBU_1190).
Step 5: (R)-Pantoate + beta-Alanine <=> Pantothenate. ATP + (R)-Pantoate + beta-Alanine <=> AMP + Diphosphate + Pantothenate (R02473, EC 6.3.2.1). Catalysed by pantoate--beta-alanine ligase: panC (BBU_1189).

## Reaction sequence 11
Step 1: 3-Methyl-2-oxobutanoic acid + Acetyl-CoA <=> alpha-Isopropylmalate. alpha-Isopropylmalate + CoA <=> Acetyl-CoA + 3-Methyl-2-oxobutanoic acid + H2O (R01213, EC 2.3.3.13). Catalysed by 2-isopropylmalate synthase: leuA (BBU_1004), leuA (BBU_1613).
Step 2: alpha-Isopropylmalate <=> (2R,3S)-3-Isopropylmalate. alpha-Isopropylmalate <=> 2-Isopropylmaleate + H2O (R03968, EC 4.2.1.33). Catalysed by 3-isopropylmalate/(R)-2-methylmalate dehydratase large subunit: leuC (BBU_4319); 3-isopropylmalate/(R)-2-methylmalate dehydratase small subunit: leuD (BBU_4321). Then: (2R,3S)-3-Isopropylmalate <=> 2-Isopropylmaleate + H2O (R04001, EC 4.2.1.33). Catalysed by 3-isopropylmalate/(R)-2-methylmalate dehydratase large subunit: leuC; 3-isopropylmalate/(R)-2-methylmalate dehydratase small subunit: leuD.
Step 3: (2R,3S)-3-Isopropylmalate => 4-Methyl-2-oxopentanoate. (2R,3S)-3-Isopropylmalate + NAD+ <=> (2S)-2-Isopropyl-3-oxosuccinate + NADH + H+ (R04426, EC 1.1.1.85). Catalysed by 3-isopropylmalate dehydrogenase: leuB (BBU_4322). Then: 4-Methyl-2-oxopentanoate + CO2 <=> (2S)-2-Isopropyl-3-oxosuccinate (R01652). Non-enzymatic.

## Reaction sequence 12
Step 1: L-Tryptophan <=> 7-Chloro-L-tryptophan. L-Tryptophan + FADH2 + Cl- + Oxygen + H+ <=> 7-Chloro-L-tryptophan + FAD + 2 H2O (R09570, EC 1.14.19.9). Catalysed by tryptophan 7-halogenase: prnA (BBU_3999).
Step 2: 7-Chloro-L-tryptophan <=> Monodechloroaminopyrrolnitrin. 7-Chloro-L-tryptophan + Oxygen <=> Monodechloroaminopyrrolnitrin + CO2 + 2 H2O (R11105). Catalysed by monodechloroaminopyrrolnitrin synthase: prnA (BBU_3998).
Step 3: Monodechloroaminopyrrolnitrin <=> Aminopyrrolnitrin. Monodechloroaminopyrrolnitrin + FADH2 + Cl- + Oxygen + H+ <=> Aminopyrrolnitrin + FAD + 2 H2O (R11106, EC 1.14.19.-). Catalysed by tetracycline 7-halogenase / FADH2 O2-dependent halogenase: BBU_3997, BBU_5014.
Step 4: Aminopyrrolnitrin <=> Pyrrolnitrin. Aminopyrrolnitrin + 2 NADPH + 2 Oxygen + 2 H+ <=> Pyrrolnitrin + 2 NADP+ + 2 H2O (R11107, EC 1.14.13.-). Catalysed by aminopyrrolnitrin oxygenase: BBU_3996.

## Reaction sequence 13
Step 1: D-Glucose 1-phosphate <=> dTDP-glucose. dTTP + D-Glucose 1-phosphate <=> Diphosphate + dTDP-glucose (R02328, EC 2.7.7.24). Catalysed by glucose-1-phosphate thymidylyltransferase: rfbA (BBU_2879).
Step 2: dTDP-glucose <=> dTDP-4-oxo-6-deoxy-D-glucose. dTDP-glucose <=> dTDP-4-oxo-6-deoxy-D-glucose + H2O (R06513, EC 4.2.1.46). Catalysed by dTDP-glucose 4,6-dehydratase: rfbB (BBU_2878).
Step 3: dTDP-4-oxo-6-deoxy-D-glucose <=> dTDP-4-dehydro-beta-L-rhamnose (R06514, EC 5.1.3.13). Catalysed by dTDP-4-dehydrorhamnose 3,5-epimerase: rfbC (BBU_2880).
Step 4: dTDP-4-dehydro-beta-L-rhamnose <=> dTDP-L-rhamnose. dTDP-L-rhamnose + NADP+ <=> dTDP-4-dehydro-beta-L-rhamnose + NADPH + H+ (R02777, EC 1.1.1.133). Catalysed by dTDP-4-dehydrorhamnose reductase: rfbD (BBU_2881).

## Reaction sequence 14
Step 1: Chorismate <=> Prephenate (R01715, EC 5.4.99.5). Catalysed by chorismate mutase: BBU_2997; chorismate mutase / prephenate dehydratase: pheA (BBU_3036).
Step 2: Prephenate <=> Phenylpyruvate. Prephenate <=> Phenylpyruvate + H2O + CO2 (R01373, EC 4.2.1.51, 4.2.1.91). Catalysed by cyclohexadienyl dehydratase: pheC (BBU_2143); chorismate mutase / prephenate dehydratase: pheA.
Step 3: Phenylpyruvate <=> L-Phenylalanine. L-Phenylalanine + 2-Oxoglutarate <=> Phenylpyruvate + L-Glutamate (R00694, EC 2.6.1.57, 2.6.1.9). Catalysed by histidinol-phosphate aminotransferase: hisC, BBU_419; aromatic-amino-acid transaminase: tyrB (BBU_3793), tyrB (BBU_5226), BBU_5754.

## Reaction sequence 15
Step 1: L-Serine <=> O-Acetyl-L-serine. L-Serine + Acetyl-CoA <=> O-Acetyl-L-serine + CoA (R00586, EC 2.3.1.30). Catalysed by serine O-acetyltransferase: cysE (BBU_3315), BBU_3594, BBU_4701.
Step 2: O-Acetyl-L-serine + Hydrogen sulfide <=> L-Cysteine. O-Acetyl-L-serine + Hydrogen sulfide <=> L-Cysteine + Acetate (R00897, EC 2.5.1.47). Catalysed by cysteine synthase: BBU_4976.

## Reaction sequence 16 (genes listed for only part of it)
Step 1: GTP <=> 2,5-Diamino-6-(5-phospho-D-ribosylamino)pyrimidin-4(3H)-one. GTP + 4 H2O <=> Formate + 2,5-Diamino-6-(5-phospho-D-ribosylamino)pyrimidin-4(3H)-one + 2 Orthophosphate (R00425, EC 3.5.4.25). Catalysed by GTP cyclohydrolase II: BBU_4941, ribA (BBU_5147); 3,4-dihydroxy 2-butanone 4-phosphate synthase / GTP cyclohydrolase II: ribB (BBU_2940).
Step 2: 2,5-Diamino-6-(5-phospho-D-ribosylamino)pyrimidin-4(3H)-one <=> 5-Amino-6-(5'-phosphoribosylamino)uracil. 2,5-Diamino-6-(5-phospho-D-ribosylamino)pyrimidin-4(3H)-one + H2O <=> 5-Amino-6-(5'-phosphoribosylamino)uracil + Ammonia (R03459, EC 3.5.4.26). Catalysed by diaminohydroxyphosphoribosylaminopyrimidine deaminase / 5-amino-6-(5-phosphoribosylamino)uracil reductase: ribD (BBU_2942), ribD (BBU_4937).
Step 3: 5-Amino-6-(5'-phosphoribosylamino)uracil <=> 5-Amino-6-(5'-phospho-D-ribitylamino)uracil. 5-Amino-6-(5'-phospho-D-ribitylamino)uracil + NADP+ <=> 5-Amino-6-(5'-phosphoribosylamino)uracil + NADPH + H+ (R03458, EC 1.1.1.193). Catalysed by diaminohydroxyphosphoribosylaminopyrimidine deaminase / 5-amino-6-(5-phosphoribosylamino)uracil reductase: ribD.
Step 4: 5-Amino-6-(5'-phospho-D-ribitylamino)uracil <=> 5-Amino-6-(1-D-ribitylamino)uracil. Reaction R07280. No gene is listed for this step.
Step 5: New starting compound: D-Ribulose 5-phosphate <=> L-3,4-Dihydroxybutan-2-one 4-phosphate. D-Ribulose 5-phosphate <=> L-3,4-Dihydroxybutan-2-one 4-phosphate + Formate (R07281, EC 4.1.99.12). Catalysed by 3,4-dihydroxy 2-butanone 4-phosphate synthase: ribB (BBU_1473); 3,4-dihydroxy 2-butanone 4-phosphate synthase / GTP cyclohydrolase II: ribB.
Step 6: 5-Amino-6-(1-D-ribitylamino)uracil + L-3,4-Dihydroxybutan-2-one 4-phosphate <=> 6,7-Dimethyl-8-(D-ribityl)lumazine. 5-Amino-6-(1-D-ribitylamino)uracil + L-3,4-Dihydroxybutan-2-one 4-phosphate <=> 6,7-Dimethyl-8-(D-ribityl)lumazine + 2 H2O + Orthophosphate (R04457, EC 2.5.1.78). Catalysed by 6,7-dimethyl-8-ribityllumazine synthase: ribH (BBU_2939).
Step 7: 6,7-Dimethyl-8-(D-ribityl)lumazine <=> Riboflavin. 2 6,7-Dimethyl-8-(D-ribityl)lumazine <=> Riboflavin + 5-Amino-6-(1-D-ribitylamino)uracil (R00066, EC 2.5.1.9). Catalysed by riboflavin synthase: ribE (BBU_2941).
Step 8: Riboflavin <=> FMN. ATP + Riboflavin <=> ADP + FMN (R00549, EC 2.7.1.26). Catalysed by riboflavin kinase / FMN adenylyltransferase: ribF (BBU_1271).
Step 9: FMN <=> FAD. ATP + FMN <=> Diphosphate + FAD (R00161, EC 2.7.7.2). Catalysed by riboflavin kinase / FMN adenylyltransferase: ribF.

## Reaction sequence 17 (genes listed for only part of it)
Step 1: D-Glyceraldehyde 3-phosphate + Pyruvate <=> 1-Deoxy-D-xylulose 5-phosphate. Pyruvate + D-Glyceraldehyde 3-phosphate <=> 1-Deoxy-D-xylulose 5-phosphate + CO2 (R05636, EC 2.2.1.7). Catalysed by 1-deoxy-D-xylulose-5-phosphate synthase: dxs (BBU_4253).
Step 2: 1-Deoxy-D-xylulose 5-phosphate <=> 2-C-Methyl-D-erythritol 4-phosphate. 2-C-Methyl-D-erythritol 4-phosphate + NADP+ <=> 1-Deoxy-D-xylulose 5-phosphate + NADPH + H+ (R05688, EC 1.1.1.267). Catalysed by 1-deoxy-D-xylulose-5-phosphate reductoisomerase: dxr (BBU_8).
Step 3: 2-C-Methyl-D-erythritol 4-phosphate <=> 4-(Cytidine 5'-diphospho)-2-C-methyl-D-erythritol. 2-C-Methyl-D-erythritol 4-phosphate + CTP <=> 4-(Cytidine 5'-diphospho)-2-C-methyl-D-erythritol + Diphosphate (R05633, EC 2.7.7.60). Catalysed by 2-C-methyl-D-erythritol 4-phosphate cytidylyltransferase: ispD (BBU_69).
Step 4: 4-(Cytidine 5'-diphospho)-2-C-methyl-D-erythritol <=> 2-Phospho-4-(cytidine 5'-diphospho)-2-C-methyl-D-erythritol. 4-(Cytidine 5'-diphospho)-2-C-methyl-D-erythritol + ATP <=> 2-Phospho-4-(cytidine 5'-diphospho)-2-C-methyl-D-erythritol + ADP (R05634, EC 2.7.1.148). Catalysed by 4-diphosphocytidyl-2-C-methyl-D-erythritol kinase: ispE (BBU_1597).
Step 5: 2-Phospho-4-(cytidine 5'-diphospho)-2-C-methyl-D-erythritol <=> 2-C-Methyl-D-erythritol 2,4-cyclodiphosphate. 2-Phospho-4-(cytidine 5'-diphospho)-2-C-methyl-D-erythritol <=> 2-C-Methyl-D-erythritol 2,4-cyclodiphosphate + CMP (R05637, EC 4.6.1.12). Catalysed by 2-C-methyl-D-erythritol 2,4-cyclodiphosphate synthase: ispF (BBU_70).
Step 6: 2-C-Methyl-D-erythritol 2,4-cyclodiphosphate <=> 1-Hydroxy-2-methyl-2-butenyl 4-diphosphate. 2-C-Methyl-D-erythritol 2,4-cyclodiphosphate + 2 Reduced ferredoxin <=> 1-Hydroxy-2-methyl-2-butenyl 4-diphosphate + H2O + 2 Oxidized ferredoxin (R08689, EC 1.17.7.1). Catalysed by (E)-4-hydroxy-3-methylbut-2-enyl-diphosphate synthase: ispG (BBU_209). Alternatively: 1-Hydroxy-2-methyl-2-butenyl 4-diphosphate + H2O + Oxidized flavodoxin <=> 2-C-Methyl-D-erythritol 2,4-cyclodiphosphate + Reduced flavodoxin (R10859, EC 1.17.7.3). Catalysed by (E)-4-hydroxy-3-methylbut-2-enyl-diphosphate synthase: ispG.
Step 7: 1-Hydroxy-2-methyl-2-butenyl 4-diphosphate <=> Isopentenyl diphosphate. 1-Hydroxy-2-methyl-2-butenyl 4-diphosphate + 2 Reduced ferredoxin + 2 H+ <=> Isopentenyl diphosphate + 2 Oxidized ferredoxin + H2O (R05884, EC 1.17.7.4). Catalysed by 4-hydroxy-3-methylbut-2-en-1-yl diphosphate reductase: ispH (BBU_1259), ispH (BBU_3827).
Step 8: Isopentenyl diphosphate <=> Dimethylallyl diphosphate. Reaction R01123. No gene is listed for this step.

## Reaction sequence 18
Step 1: L-Aspartate <=> 4-Phospho-L-aspartate. Reaction R00480 (BBU_3324), as in step 1 of reaction sequence 9.
Step 2: 4-Phospho-L-aspartate <=> L-Aspartate 4-semialdehyde. Reaction R02291 (asd), as in step 2 of reaction sequence 9.

Name of this pathway: Biosynthesis of secondary metabolites - Burkholderia pseudomallei NAU35A-3
KEGG pathway bpsa01110
Class: Pathway map
